A KEGG organism pathway
Organism: Xanthomonas sp. SS (Prokaryotes > Bacteria > other Gammaproteobacteria > Xanthomonas)
Genes are placed on KEGG's reference pathway by orthology. The organism may not use every step.

Reaction sequence 1
1) ADP => dADP. dADP + Thioredoxin disulfide + H2O <=> Thioredoxin + ADP (R02017, EC 1.17.4.1). Catalysed by ribonucleoside-diphosphate reductase alpha chain: HEP74_03949, HEP74_04037; ribonucleoside-diphosphate reductase beta chain: nrdF (HEP74_04036).
2) dADP <=> dATP. ATP + dADP <=> ADP + dATP (R01137, EC 2.7.4.6). Catalysed by nucleoside-diphosphate kinase: ndk (HEP74_01968).
3) New starting compound: GDP => dGDP. dGDP + Thioredoxin disulfide + H2O <=> GDP + Thioredoxin (R02019, EC 1.17.4.1). Catalysed by ribonucleoside-diphosphate reductase alpha chain: HEP74_03949, HEP74_04037; ribonucleoside-diphosphate reductase beta chain: nrdF.
4) dGDP <=> dGTP. ATP + dGDP <=> ADP + dGTP (R01857, EC 2.7.4.6). Catalysed by nucleoside-diphosphate kinase: ndk.
5) New starting compound: CDP => dCDP. dCDP + Thioredoxin disulfide + H2O <=> Thioredoxin + CDP (R02024, EC 1.17.4.1). Catalysed by ribonucleoside-diphosphate reductase alpha chain: HEP74_03949, HEP74_04037; ribonucleoside-diphosphate reductase beta chain: nrdF.
6) dCDP <=> dCTP. ATP + dCDP <=> ADP + dCTP (R02326, EC 2.7.4.6). Catalysed by nucleoside-diphosphate kinase: ndk.
7) New starting compound: UDP <=> dUDP. dUDP + Thioredoxin disulfide + H2O <=> Thioredoxin + UDP (R02018, EC 1.17.4.1). Catalysed by ribonucleoside-diphosphate reductase alpha chain: HEP74_03949, HEP74_04037; ribonucleoside-diphosphate reductase beta chain: nrdF.
8) dUDP <=> dUTP. ATP + dUDP <=> ADP + dUTP (R02331, EC 2.7.4.6). Catalysed by nucleoside-diphosphate kinase: ndk.

Reaction sequence 2
1) UDP <=> dUDP. Reaction R02018 (HEP74_03949, HEP74_04037, nrdF), as in step 7 of reaction sequence 1.
2) dUDP <=> dUTP. Reaction R02331 (ndk), as in step 8 of reaction sequence 1.
3) dUTP => dUMP. dUTP + H2O <=> dUMP + Diphosphate (R02100, EC 3.6.1.23). Catalysed by dUTP diphosphatase: HEP74_00460.
4) dUMP => dTMP. dUMP + 5,10-Methylenetetrahydrofolate <=> Dihydrofolate + dTMP (R02101, EC 2.1.1.45). Catalysed by thymidylate synthase: thyA (HEP74_03298).
5) dTMP => dTDP. ATP + dTMP <=> ADP + dTDP (R02094, EC 2.7.4.9). Catalysed by dTMP kinase: HEP74_03058.
6) dTDP <=> dTTP. ATP + dTDP <=> ADP + dTTP (R02093, EC 2.7.4.6). Catalysed by nucleoside-diphosphate kinase: ndk.

Reaction sequence 3
1) IMP => Xanthosine 5'-phosphate. IMP + NAD+ + H2O <=> Xanthosine 5'-phosphate + NADH + H+ (R01130, EC 1.1.1.205). Catalysed by IMP dehydrogenase: guaB (HEP74_01983).
2) Xanthosine 5'-phosphate => GMP. ATP + Xanthosine 5'-phosphate + Ammonia <=> AMP + Diphosphate + GMP (R01230, EC 6.3.5.2). Catalysed by GMP synthase (glutamine-hydrolysing): guaA (HEP74_01984), HEP74_04257. Alternatively: ATP + Xanthosine 5'-phosphate + L-Glutamine + H2O <=> AMP + Diphosphate + GMP + L-Glutamate (R01231, EC 6.3.5.2). Catalysed by GMP synthase (glutamine-hydrolysing): guaA, HEP74_04257.
3) GMP <=> GDP. ATP + GMP <=> ADP + GDP (R00332, EC 2.7.4.8). Catalysed by guanylate kinase: HEP74_00897.
4) GDP <=> GTP. ATP + GDP <=> ADP + GTP (R00330, EC 2.7.4.6). Catalysed by nucleoside-diphosphate kinase: ndk.

Reaction sequence 4
1) UMP <=> UDP. ATP + UMP <=> ADP + UDP (R00158, EC 2.7.4.22). Catalysed by uridylate kinase: pyrH (HEP74_01511).
2) UDP <=> UTP. ATP + UDP <=> ADP + UTP (R00156, EC 2.7.4.6). Catalysed by nucleoside-diphosphate kinase: ndk.
3) UTP => CTP. ATP + UTP + Ammonia <=> ADP + Orthophosphate + CTP (R00571, EC 6.3.4.2). Catalysed by CTP synthase: pyrG (HEP74_02373). Alternatively: ATP + UTP + L-Glutamine + H2O <=> ADP + Orthophosphate + CTP + L-Glutamate (R00573, EC 6.3.4.2). Catalysed by CTP synthase: pyrG.
4) CTP <=> CDP. ATP + CDP <=> ADP + CTP (R00570, EC 2.7.4.6). Catalysed by nucleoside-diphosphate kinase: ndk.

Reaction sequence 5 (genes listed for only part of it)
1) AMP => IMP. Reaction R00181. No gene is listed for this step.
2) IMP => Inosine. IMP + H2O <=> Inosine + Orthophosphate (R01126, EC 3.1.3.5). Catalysed by 5'-nucleotidase: HEP74_01866; 5'/3'-nucleotidase: HEP74_02364.
3) From the substrate of step 1: AMP => Adenosine. AMP + H2O <=> Adenosine + Orthophosphate (R00183, EC 3.1.3.5). Catalysed by 5'-nucleotidase: HEP74_01866; 5'/3'-nucleotidase: HEP74_02364.
4) Adenosine => Inosine. Adenosine + H2O <=> Inosine + Ammonia (R01560, EC 3.5.4.4). Catalysed by purine-nucleoside/S-methyl-5'-thioadenosine phosphorylase / adenosine deaminase: HEP74_01054.
5) Inosine <=> Hypoxanthine. Inosine + Orthophosphate <=> Hypoxanthine + alpha-D-Ribose 1-phosphate (R01863, EC 2.4.2.1). Catalysed by purine-nucleoside/S-methyl-5'-thioadenosine phosphorylase / adenosine deaminase: HEP74_01054.
6) Hypoxanthine => Xanthine. Hypoxanthine + NAD+ + H2O <=> Xanthine + NADH + H+ (R01768, EC 1.17.1.4). Catalysed by xanthine dehydrogenase YagR molybdenum-binding subunit: HEP74_01443; xanthine dehydrogenase YagS FAD-binding subunit: HEP74_01444; xanthine dehydrogenase small subunit: HEP74_00987; xanthine dehydrogenase large subunit: HEP74_00988; xanthine dehydrogenase YagT iron-sulfur-binding subunit: HEP74_01445.
7) Xanthine => Urate. Xanthine + NAD+ + H2O <=> Urate + NADH + H+ (R02103, EC 1.17.1.4). Catalysed by xanthine dehydrogenase YagR molybdenum-binding subunit: HEP74_01443; xanthine dehydrogenase YagS FAD-binding subunit: HEP74_01444; xanthine dehydrogenase small subunit: HEP74_00987; xanthine dehydrogenase large subunit: HEP74_00988; xanthine dehydrogenase YagT iron-sulfur-binding subunit: HEP74_01445.

Reaction sequence 6
1) IMP => N6-(1,2-Dicarboxyethyl)-AMP. GTP + IMP + L-Aspartate <=> GDP + Orthophosphate + N6-(1,2-Dicarboxyethyl)-AMP (R01135, EC 6.3.4.4). Catalysed by adenylosuccinate synthase: purA (HEP74_03007).
2) N6-(1,2-Dicarboxyethyl)-AMP => AMP. N6-(1,2-Dicarboxyethyl)-AMP <=> Fumarate + AMP (R01083, EC 4.3.2.2). Catalysed by adenylosuccinate lyase: purB (HEP74_01839).
3) AMP <=> ADP. ATP + AMP <=> 2 ADP (R00127, EC 2.7.4.3). Catalysed by adenylate kinase: HEP74_00850.
4) ADP <=> ATP. ATP + NDP <=> ADP + Nucleoside triphosphate (R00331, EC 2.7.4.6). Catalysed by nucleoside-diphosphate kinase: ndk.

Reaction sequence 7 (genes listed for only part of it)
1) GMP => Guanosine. GMP + H2O <=> Guanosine + Orthophosphate (R01227, EC 3.1.3.5). Catalysed by 5'-nucleotidase: HEP74_01866; 5'/3'-nucleotidase: HEP74_02364.
2) Guanosine <=> Guanine. Guanosine + Orthophosphate <=> Guanine + alpha-D-Ribose 1-phosphate (R02147, EC 2.4.2.1). Catalysed by purine-nucleoside/S-methyl-5'-thioadenosine phosphorylase / adenosine deaminase: HEP74_01054.
3) Guanine => Xanthine. Reaction R01676. No gene is listed for this step.
4) Xanthine => Urate. Reaction R02103 (HEP74_01443, HEP74_01444, HEP74_00987, HEP74_00988, HEP74_01445), as in step 7 of reaction sequence 5.

Further reactions
  AMP => Adenine. AMP + H2O <=> Adenine + D-Ribose 5-phosphate (R00182, EC 3.2.2.4). Catalysed by pyrimidine/purine-5'-nucleotide nucleosidase: HEP74_01644.
  Adenine <=> AMP. AMP + Diphosphate <=> Adenine + 5-Phospho-alpha-D-ribose 1-diphosphate (R00190, EC 2.4.2.7). Catalysed by adenine phosphoribosyltransferase: HEP74_01736.
  Hypoxanthine => IMP. IMP + Diphosphate <=> Hypoxanthine + 5-Phospho-alpha-D-ribose 1-diphosphate (R01132, EC 2.4.2.8). Catalysed by hypoxanthine phosphoribosyltransferase: HEP74_02804.
  dGMP => Deoxyguanosine. dGMP + H2O <=> Deoxyguanosine + Orthophosphate (R01968, EC 3.1.3.5). Catalysed by 5'-nucleotidase: HEP74_01866; 5'/3'-nucleotidase: HEP74_02364.
  Guanine => GMP. GMP + Diphosphate <=> Guanine + 5-Phospho-alpha-D-ribose 1-diphosphate (R01229, EC 2.4.2.8). Catalysed by hypoxanthine phosphoribosyltransferase: HEP74_02804.
  dGMP <=> dGDP. ATP + dGMP <=> ADP + dGDP (R02090, EC 2.7.4.8). Catalysed by guanylate kinase: HEP74_00897.
  CMP => Cytosine. CMP + H2O <=> Cytosine + D-Ribose 5-phosphate (R00510, EC 3.2.2.10). Catalysed by pyrimidine/purine-5'-nucleotide nucleosidase: HEP74_01644.
  Cytosine => Uracil. Cytosine + H2O <=> Uracil + Ammonia (R00974, EC 3.5.4.1). Catalysed by cytosine/creatinine deaminase: codA (HEP74_03394).
  Uracil => UMP. UMP + Diphosphate <=> Uracil + 5-Phospho-alpha-D-ribose 1-diphosphate (R00966, EC 2.4.2.9). Catalysed by uracil phosphoribosyltransferase: upp (HEP74_02551).
  UMP => Uridine. UMP + H2O <=> Uridine + Orthophosphate (R00963, EC 3.1.3.5, 3.1.3.-). Catalysed by 5'-nucleotidase: HEP74_01866; 5'/3'-nucleotidase: HEP74_02364; pyrimidine 5'-nucleotidase: yjjG (HEP74_04174).
  UMP => Uracil. UMP + H2O <=> Uracil + D-Ribose 5-phosphate (R12955, EC 3.2.2.10). Catalysed by pyrimidine/purine-5'-nucleotide nucleosidase: HEP74_01644.
  CMP => Cytidine. CMP + H2O <=> Cytidine + Orthophosphate (R00511, EC 3.1.3.5, 3.1.3.-). Catalysed by 5'-nucleotidase: HEP74_01866; 5'/3'-nucleotidase: HEP74_02364; pyrimidine 5'-nucleotidase: yjjG.
  CMP <=> CDP. ATP + CMP <=> ADP + CDP (R00512, EC 2.7.4.25). Catalysed by CMP/dCMP kinase: HEP74_01957.
  dUMP => dUDP. ATP + dUMP <=> ADP + dUDP (R02098, EC 2.7.4.9). Catalysed by dTMP kinase: HEP74_03058.
  dUMP => Deoxyuridine. dUMP + H2O <=> Deoxyuridine + Orthophosphate (R02102, EC 3.1.3.5, 3.1.3.-). Catalysed by 5'-nucleotidase: HEP74_01866; 5'/3'-nucleotidase: HEP74_02364; pyrimidine 5'-nucleotidase: yjjG.
  Deoxyuridine => dUMP. ATP + Deoxyuridine <=> ADP + dUMP (R02099, EC 2.7.1.21). Catalysed by thymidine kinase: HEP74_04266.
  dCMP => Deoxycytidine. dCMP + H2O <=> Deoxycytidine + Orthophosphate (R01664, EC 3.1.3.5, 3.1.3.-). Catalysed by 5'-nucleotidase: HEP74_01866; 5'/3'-nucleotidase: HEP74_02364; pyrimidine 5'-nucleotidase: yjjG.
  dCMP <=> dCDP. ATP + dCMP <=> ADP + dCDP (R01665, EC 2.7.4.25). Catalysed by CMP/dCMP kinase: HEP74_01957.
  dCTP => dUTP. dCTP + H2O <=> dUTP + Ammonia (R02325, EC 3.5.4.13). Catalysed by dCTP deaminase: HEP74_02662.
  dTMP => Thymidine. dTMP + H2O <=> Thymidine + Orthophosphate (R01569, EC 3.1.3.5, 3.1.3.-). Catalysed by 5'-nucleotidase: HEP74_01866; 5'/3'-nucleotidase: HEP74_02364; pyrimidine 5'-nucleotidase: yjjG.
  Thymidine => dTMP. ATP + Thymidine <=> ADP + dTMP (R01567, EC 2.7.1.21). Catalysed by thymidine kinase: HEP74_04266.
  dTMP => Thymine. dTMP + H2O <=> Thymine + 2-Deoxy-D-ribose 1-phosphate (R12956, EC 3.2.2.10). Catalysed by pyrimidine/purine-5'-nucleotide nucleosidase: HEP74_01644.
  dTTP => dTMP. dTTP + H2O <=> dTMP + Diphosphate (R11323, EC 3.6.1.9, 3.6.1.-). Catalysed by nucleoside triphosphate diphosphatase: HEP74_01204; nucleoside triphosphate pyrophosphatase: HEP74_02699.
  Adenosine <=> AMP. ATP + Adenosine <=> ADP + AMP (R00185, EC 2.7.1.20). Catalysed by adenosine kinase: HEP74_03380.
  Adenosine <=> Adenine. Adenosine + Orthophosphate <=> Adenine + alpha-D-Ribose 1-phosphate (R01561, EC 2.4.2.1). Catalysed by purine-nucleoside/S-methyl-5'-thioadenosine phosphorylase / adenosine deaminase: HEP74_01054.
  Xanthine => Xanthosine 5'-phosphate. Xanthosine 5'-phosphate + Diphosphate <=> Xanthine + 5-Phospho-alpha-D-ribose 1-diphosphate (R02142, EC 2.4.2.8). Catalysed by hypoxanthine phosphoribosyltransferase: HEP74_02804.
  Xanthosine 5'-phosphate => Xanthosine. Xanthosine 5'-phosphate + H2O <=> Xanthosine + Orthophosphate (R02719, EC 3.1.3.5). Catalysed by 5'-nucleotidase: HEP74_01866; 5'/3'-nucleotidase: HEP74_02364.
  ATP => AMP. ATP + H2O <=> AMP + Diphosphate (R00087, EC 3.6.1.9). Catalysed by nucleoside triphosphate diphosphatase: HEP74_01204.
  GTP => GMP. GTP + H2O <=> GMP + Diphosphate (R00426, EC 3.6.1.9). Catalysed by nucleoside triphosphate diphosphatase: HEP74_01204.
  UTP => UMP. UTP + H2O <=> UMP + Diphosphate (R00662, EC 3.6.1.9, 3.6.1.-). Catalysed by nucleoside triphosphate diphosphatase: HEP74_01204; nucleoside triphosphate pyrophosphatase: HEP74_02699; UTP pyrophosphatase: HEP74_02764.
  CTP => CMP. CTP + H2O <=> CMP + Diphosphate (R00515, EC 3.6.1.9, 3.6.1.-). Catalysed by nucleoside triphosphate diphosphatase: HEP74_01204; nucleoside triphosphate pyrophosphatase: HEP74_02699.
  XTP => Xanthosine 5'-phosphate. XTP + H2O <=> Xanthosine 5'-phosphate + Diphosphate (R02720, EC 3.6.1.66). Catalysed by XTP/dITP diphosphohydrolase: HEP74_00893.
  dIDP <=> dITP. ATP + dIDP <=> ADP + dITP (R03530, EC 2.7.4.6). Catalysed by nucleoside-diphosphate kinase: ndk.
  dITP => 2'-Deoxyinosine 5'-phosphate. dITP + H2O <=> 2'-Deoxyinosine 5'-phosphate + Diphosphate (R03531, EC 3.6.1.66). Catalysed by XTP/dITP diphosphohydrolase: HEP74_00893.
  2'-Deoxyinosine 5'-phosphate => Deoxyinosine. 2'-Deoxyinosine 5'-phosphate + H2O <=> Deoxyinosine + Orthophosphate (R12958, EC 3.1.3.5). Catalysed by 5'-nucleotidase: HEP74_01866; 5'/3'-nucleotidase: HEP74_02364.
  IDP <=> ITP. ATP + IDP <=> ADP + ITP (R00722, EC 2.7.4.6). Catalysed by nucleoside-diphosphate kinase: ndk.
  dAMP <=> dADP. ATP + dAMP <=> ADP + dADP (R01547, EC 2.7.4.3). Catalysed by adenylate kinase: HEP74_00850.
  dAMP => Deoxyadenosine. dAMP + H2O <=> Deoxyadenosine + Orthophosphate (R02088, EC 3.1.3.5). Catalysed by 5'-nucleotidase: HEP74_01866; 5'/3'-nucleotidase: HEP74_02364.

Name of this pathway: Nucleotide metabolism - Xanthomonas sp. SS
KEGG pathway xas01232
Class: Pathway map

Modules complete in this genome
  Adenine ribonucleotide biosynthesis, IMP => ADP,ATP (M00049)
  Guanine ribonucleotide biosynthesis, IMP => GDP,GTP (M00050)
  Pyrimidine ribonucleotide biosynthesis, UMP => UDP/UTP,CDP/CTP (M00052)
  Deoxyribonucleotide biosynthesis, ADP/GDP/CDP/UDP => dATP/dGTP/dCTP/dUTP (M00053)
  Pyrimidine deoxyribonucleotide biosynthesis, UDP => dTTP (M00938)
  Adenine ribonucleotide degradation, AMP => Urate (M00958)
